One subsystem of 190146.13 (emmamglass/ProbioticsAndWomensHealth), a genome-scale metabolic model of Actinotignum urinale: 3 reactions and 4 genes.
The model file names no subsystems; reactions are grouped by the subsystem or pathway that their identifiers have in BiGG, VMH, KEGG or MetaCyc, so a group may be only a fragment of its pathway.
Identifiers like ndk:I601_2734 are KEGG genes, often of other species, which seem to stand in for this genome's matching genes.

reaction | equation | compartment | EC | gene rule | PMID
UDP-N-acetylmuramate:L-alanine ligase (ADP-forming) | UDP-MurNAc + ATP + L-Alanine → UDP-N-acetylmuramoyl-L-alanine + ADP + Phosphate + H+ | cytosol | 6.3.2.8 | ndk:I601_2734 or asg:FB03_00925 | -
UDP-N-acetylmuramoyl-L-alanine:D-glutamate ligase(ADP-forming) | D-Glutamate + UDP-N-acetylmuramoyl-L-alanine + ATP → UDP-N-acetylmuramoyl-L-alanyl-D-glutamate + ADP + Phosphate + H+ | cytosol | 6.3.2.9 | asg:FB03_00910 | -
Glutamate Racemase | L-Glutamate ⇌ D-Glutamate | cytosol | 5.1.1.3 | asg:FB03_03035 | -

Genes: ndk:I601_2734, asg:FB03_00925, asg:FB03_00910, asg:FB03_03035

Subsystem: D-Glutamine and D-glutamate metabolism